46228.9 (emmamglass/ProbioticsAndWomensHealth): Pantothenate and CoA biosynthesis
Organism: [Ruminococcus] lactaris
14 reactions and 15 genes.
The model file names no subsystems; reactions are grouped by the subsystem or pathway that their identifiers have in BiGG, VMH, KEGG or MetaCyc, so a group may be only a fragment of its pathway.
Gene identifiers with a prefix, such as fpra:CG447_01145, appear to be sequence matches in KEGG and can belong to other species.

1. (R)-Pantoate:NADP+ 2-oxidoreductase, EC 1.1.1.169
   Pantoate + NADP <=> 2-Dehydropantoate + NADPH + H+  (cytosol)
   Genes: fpra:CG447_01145 or sdz:Asd1617_00381

2. 3-CH3-2-OXOBUTANOATE-OH-CH3-XFER-RXN, EC 2.1.2.11
   H2O + 3-Methyl-2-oxobutanoate + 5-10-Methylenetetrahydrofolate <=> Tetrahydrofolate + 2-Dehydropantoate  (cytosol)
   Genes: euc:EC1_20070

3. Acetolactate Synthase, EC 2.2.1.6
   2 Pyruvate + H+ => ALCTT + CO2  (cytosol)
   Genes: rto:RTO_19390 or rto:RTO_20070 or rum:CK1_22030 or rto:RTO_24080 or sna:Snas_4355

4. 2,3-Dihydroxy-3-Methylbutanoate:Nadp+ Oxidoreductase (Isomerizing), EC 1.1.1.86
   NADPH + H+ + ALCTT <=> 2,3-Dihydroxy-isovalerate + NADP  (cytosol)
   Genes: rto:RTO_19410

5. 2,3-Dihydroxy-3-methylbutanoate hydro-lyase, EC 4.2.1.9
   2,3-Dihydroxy-isovalerate => H2O + 3-Methyl-2-oxobutanoate  (cytosol)
   Genes: rto:RTO_20060

6. CoA:apo-[acyl-carrier-protein] pantetheinephosphotransferase, EC 2.7.8.-, 2.7.8.7
   apo-ACP + CoA <=> Adenosine 3-5-bisphosphate + ACP  (cytosol)
   Genes: csh:Closa_2446

7. ATP:pantothenate 4'-phosphotransferase, EC 2.7.1.33, 2.7.1.34
   Pantetheine + ATP <=> Phosphopantetheine + ADP + H+  (cytosol)
   Genes: rto:RTO_03440

8. Pantetheine-Phosphate Adenylyltransferase, EC 2.7.7.3
   Phosphopantetheine + ATP => Dephospho-CoA + PPi  (cytosol)
   Genes: rto:RTO_20500

9. Dephospho-Coa Kinase, EC 2.7.1.24
   ATP + Dephospho-CoA => ADP + CoA + H+  (cytosol)
   Genes: rto:RTO_17610

10. ATP:pantothenate 4'-phosphotransferase, EC 2.7.1.33
   N-Pantothenoylcysteine + ATP <=> ADP + H+ + (R)-4'-Phosphopantothenoyl-L-cysteine  (cytosol)
   Genes: rto:RTO_03440

11. N-[(R)-4'-Phosphopantothenoyl]-L-cysteine carboxy-lyase, EC 4.1.1.36
   (R)-4'-Phosphopantothenoyl-L-cysteine + H+ => CO2 + Phosphopantetheine  (cytosol)
   Genes: rto:RTO_03430

12. ATP:pantothenate 4-phosphotransferase
   H2O [cytosol] + ATP [cytosol] + PAN [extracellular] => ADP [cytosol] + Phosphate [cytosol] + H+ [cytosol] + PAN [cytosol]

13. ATP:pantothenate 4'-phosphotransferase, EC 2.7.1.33
   ATP + PAN <=> ADP + H+ + 4-phosphopantothenate  (cytosol)
   Genes: rto:RTO_03440

14. (R)-4'-Phosphopantothenate:L-Cysteine Ligase, EC 6.3.2.5
   4-phosphopantothenate + CTP + L-Cysteine => PPi + CMP + 2 H+ + (R)-4'-Phosphopantothenoyl-L-cysteine  (cytosol)
   Genes: rto:RTO_03430

Genes: fpra:CG447_01145, sdz:Asd1617_00381, rto:RTO_19390, rto:RTO_20070, rum:CK1_22030, rto:RTO_24080, sna:Snas_4355, rto:RTO_20500, rto:RTO_03430, rto:RTO_19410, euc:EC1_20070, rto:RTO_20060, csh:Closa_2446, rto:RTO_17610, rto:RTO_03440